SRR9222129.asm1 (Gibbons-Lab/2021_microbiome_course_data): Methylglyoxal Metabolism
Organism: an organism or community that the file does not name
5 reactions and 8 genes.
The model file names no subsystems; reactions are grouped by the subsystem or pathway that their identifiers have in BiGG, VMH, KEGG or MetaCyc, so a group may be only a fragment of its pathway.

1. Aminoacetone:oxygen oxidoreductase(deaminating)(flavin-containing), EC 1.4.3.21, 1.4.3.4, 1.4.3.6
   Aminoacetone + H2O + O2 => Hydrogen peroxide + Methylglyoxal + Ammonium  (cytosol)
   Rhea 28186, 28187; KEGG R02529; MetaNetX MNXR95149

2. Aldose reductase (methylglyoxal), EC 1.1.1.-
   H+ + Methylglyoxal + NADPH => Acetol cytosol + NADP+  (cytosol)
   Genes: k141_29_66 or k141_34_56 or k141_74_159 or k141_80_102 or k141_80_81
   Rhea 27986, 27987; KEGG R02528; MetaNetX MNXR95788

3. D-Lactaldehyde:NAD+ 1-oxidoreductase, EC 1.1.1.78, 1.1.1.79
   H+ + Methylglyoxal + NADH => D-Lactaldehyde + NAD+  (cytosol)
   Genes: k141_34_73
   Rhea 24528, 24529; KEGG R02527; MetaNetX MNXR101008

4. Lactoylglutathione lyase, EC 4.4.1.5
   Reduced glutathione + Methylglyoxal => (R)-S-Lactoylglutathione  (cytosol)
   Genes: k141_3_235 or k141_80_5
   Rhea 19069, 19070; KEGG R02530; MetaNetX MNXR100355

5. Methylglyoxal synthase, EC 4.2.3.3
   Dihydroxyacetone phosphate => Methylglyoxal + Phosphate  (cytosol)
   Genes: none (spontaneous)
   Rhea 17937, 17938; KEGG R01016; MetaNetX MNXR101551

Genes: k141_29_66, k141_34_56, k141_74_159, k141_80_102, k141_80_81, k141_34_73, k141_3_235, k141_80_5